Membrane Lipid Metabolism in Bacillus subtilis subsp. subtilis str. 168
Subsystem of ih1_transposed_filled_constrained (YahyaFarooqi/AntiGEM), a genome-scale metabolic model of Bacillus subtilis subsp. subtilis str. 168. It holds 17 reactions and 10 genes.
The model file names no subsystems; reactions are grouped by the subsystem or pathway that their identifiers have in BiGG, VMH, KEGG or MetaCyc, so a group may be only a fragment of its pathway.

1. Acetyl-CoA C-acyltransferase (butanoyl-CoA) (r), EC 2.3.1.9, 2.3.1.16
   Acetyl-CoA + Butanoyl-CoA <-> 3-Oxohexanoyl-CoA + Coenzyme A  (cytosol)
   Genes: fadA [BSU32830]

2. 3-hydroxyacyl-CoA dehydrogenase (3-oxohexanoyl-CoA), EC 1.1.1.35, 1.1.1.211
   3-Oxohexanoyl-CoA + H+ + Nicotinamide adenine dinucleotide - reduced <-> (S)-3-Hydroxyhexanoyl-CoA + Nicotinamide adenine dinucleotide  (cytosol)
   Genes: fadN [BSU32840]

3. 3-hydroxyacyl-CoA dehydratase (3-hydroxyhexanoyl-CoA), EC 4.2.1.17, 4.2.1.74
   (S)-3-Hydroxyhexanoyl-CoA <-> H2O + Trans-Hex-2-enoyl-CoA  (cytosol)
   Genes: fadB [BSU28540] or ldeF [BSU18220]

4. Acetyl-CoA C-acyltransferase (hexanoyl-CoA) (r), EC 2.3.1.9
   Acetyl-CoA + Hexanoyl-CoA (n-C6:0CoA) <-> 3-Oxooctanoyl-CoA + Coenzyme A  (cytosol)
   Genes: fadA [BSU32830]

5. 3-hydroxyacyl-CoA dehydrogenase (3-oxooctanoyl-CoA), EC 1.1.1.35, 1.1.1.211
   3-Oxooctanoyl-CoA + H+ + Nicotinamide adenine dinucleotide - reduced <-> (S)-3-Hydroxyoctanoyl-CoA + Nicotinamide adenine dinucleotide  (cytosol)
   Genes: fadN [BSU32840]

6. 3-hydroxyacyl-CoA dehydratase (3-hydroxyoctanoyl-CoA), EC 4.2.1.17, 4.2.1.74
   (S)-3-Hydroxyoctanoyl-CoA <-> H2O + Trans-Oct-2-enoyl-CoA  (cytosol)
   Genes: ldeF [BSU18220] or fadB [BSU28540]

7. Acetyl-CoA C-acyltransferase (octanoyl-CoA) (r), EC 2.3.1.9, 2.3.1.16
   Acetyl-CoA + Octanoyl-CoA (n-C8:0CoA) <-> 3-Oxodecanoyl-CoA + Coenzyme A  (cytosol)
   Genes: fadA [BSU32830]

8. 3-hydroxyacyl-CoA dehydrogenase (3-oxodecanoyl-CoA), EC 1.1.1.35, 1.1.1.211
   3-Oxodecanoyl-CoA + H+ + Nicotinamide adenine dinucleotide - reduced <-> (S)-3-Hydroxydecanoyl-CoA + Nicotinamide adenine dinucleotide  (cytosol)
   Genes: fadN [BSU32840]

9. 3-hydroxyacyl-CoA dehydratase (3-hydroxydecanoyl-CoA), EC 4.2.1.17, 4.2.1.74
   (S)-3-Hydroxydecanoyl-CoA <-> Trans-Dec-2-enoyl-CoA + H2O  (cytosol)
   Genes: ldeF [BSU18220] or fadB [BSU28540]

10. Acetyl-CoA C-acyltransferase (tetradecanoyl-CoA) (r), EC 2.3.1.9, 2.3.1.16, 2.3.1.155
   Acetyl-CoA + Tetradecanoyl-CoA (n-C14:0CoA) <-> 3-Oxohexadecanoyl-CoA + Coenzyme A  (cytosol)
   Genes: fadA [BSU32830]

11. 3-hydroxyacyl-CoA dehydrogenase (3-oxohexadecanoyl-CoA), EC 1.1.1.35, 1.1.1.211
   3-Oxohexadecanoyl-CoA + H+ + Nicotinamide adenine dinucleotide - reduced <-> (S)-3-Hydroxyhexadecanoyl-CoA + Nicotinamide adenine dinucleotide  (cytosol)
   Genes: fadN [BSU32840]

12. 3-hydroxyacyl-CoA dehydratase (3-hydroxyhexadecanoyl-CoA), EC 4.2.1.17, 4.2.1.74
   (S)-3-Hydroxyhexadecanoyl-CoA <-> H2O + Trans-Hexadec-2-enoyl-CoA  (cytosol)
   Genes: ldeF [BSU18220] or fadB [BSU28540]

13. Acetyl-CoA C-acetyltransferase, EC 2.3.1.9
   2 Acetyl-CoA <-> Acetoacetyl-CoA + Coenzyme A  (cytosol)
   Genes: mmgA [BSU24170]

14. Acetyl-CoA carboxylase, EC 6.4.1.2
   Acetyl-CoA + ATP + Bicarbonate -> ADP + H+ + Malonyl CoA + Phosphate  (cytosol)
   Genes: accA [BSU29200] and accD [BSU29210] and accB [BSU24350] and accC [BSU24340] and birA [BSU22440]

15. 3-hydroxyacyl-CoA dehydrogenase (3-oxododecanoyl-CoA), EC 1.1.1.35, 1.1.1.211
   3-Oxododecanoyl-CoA + H+ + Nicotinamide adenine dinucleotide - reduced <-> (S)-3-Hydroxydodecanoyl-CoA + Nicotinamide adenine dinucleotide  (cytosol)
   Genes: fadN [BSU32840]

16. 3-hydroxyacyl-CoA dehydrogenase (3-oxotetradecanoyl-CoA), EC 1.1.1.35, 1.1.1.211
   3-Oxotetradecanoyl-CoA + H+ + Nicotinamide adenine dinucleotide - reduced <-> (S)-3-Hydroxytetradecanoyl-CoA + Nicotinamide adenine dinucleotide  (cytosol)
   Genes: fadN [BSU32840]

17. 3-hydroxyacyl-CoA dehydratase (3-hydroxytetradecanoyl-CoA), EC 4.2.1.17, 4.2.1.74
   (S)-3-Hydroxytetradecanoyl-CoA <-> H2O + Trans-Tetradec-2-enoyl-CoA  (cytosol)
   Genes: ldeF [BSU18220] or fadB [BSU28540]

Genes: fadA, mmgA, accA, accD, accB, accC, birA, fadN, fadB, ldeF